Reactions with no subsystem in Saccharomyces cerevisiae S288C (part 2 of 5)
Subsystem of ecYeast7 (DD-DeCaF/model), a genome-scale metabolic model of Saccharomyces cerevisiae S288C. It holds 1615 reactions and 10 genes.

299. r_1049No1
   pmet_r_1049 + 4.02576e-06 prot_P33315 -> glyceraldehyde 3-phosphate + sedoheptulose 7-phosphate  (cytoplasm)

300. arm_r_1050_REV
   D-fructose 6-phosphate + glyceraldehyde 3-phosphate -> pmet_r_1050_REV  (cytoplasm)

301. r_1050_REVNo1
   pmet_r_1050_REV + 4.02576e-06 prot_P33315 -> D-erythrose 4-phosphate + D-xylulose 5-phosphate  (cytoplasm)

302. r_0984_REVNo1
   2.44738e-06 prot_P46969 + D-xylulose 5-phosphate -> D-ribulose 5-phosphate  (cytoplasm)

303. r_0982No1
   2.89352e-05 prot_Q12189 + D-ribulose 5-phosphate -> ribose-5-phosphate  (cytoplasm)

304. arm_r_1095
   ribose-5-phosphate + uracil -> pmet_r_1095  (cytoplasm)

305. r_1095No1
   pmet_r_1095 + 7.69468e-07 prot_P31115 -> H2O + pseudouridine 5'-phosphate  (cytoplasm)

306. arm_r_1095_REV
   H2O + pseudouridine 5'-phosphate -> pmet_r_1095_REV  (cytoplasm)

307. r_1095_REVNo1
   pmet_r_1095_REV + 7.69468e-07 prot_P31115 -> ribose-5-phosphate + uracil  (cytoplasm)

308. arm_r_0907_REV
   ribose-5-phosphate -> pmet_r_0907_REV  (cytoplasm)

309. r_0907_REVNo1
   pmet_r_0907_REV + 1.29199e-06 prot_P33401 -> alpha-D-ribose 1-phosphate  (cytoplasm)

310. r_0949_REVNo1
   1.75809e-06 prot_Q05788 + alpha-D-ribose 1-phosphate + guanine -> guanosine + phosphate  (cytoplasm)

311. r_0951_REVNo1
   2.18723e-06 prot_Q05788 + alpha-D-ribose 1-phosphate + hypoxanthine -> inosine + phosphate  (cytoplasm)

312. insosine kinase (r_1850)
   ATP + inosine -> ADP + H+ + IMP  (cytoplasm)

313. arm_r_0570_REV
   H2O + IMP -> pmet_r_0570_REV  (cytoplasm)

314. r_0570_REVNo1
   pmet_r_0570_REV + 3.22997e-05 prot_P54113 -> phosphoribosyl-formamido-carboxamide  (cytoplasm)

315. arm_r_0570
   phosphoribosyl-formamido-carboxamide -> pmet_r_0570  (cytoplasm)

316. r_0570No1
   pmet_r_0570 + 3.22997e-05 prot_P54113 -> H2O + IMP  (cytoplasm)

317. r_0570No2
   pmet_r_0570 + 3.22997e-05 prot_P38009 -> H2O + IMP  (cytoplasm)

318. arm_r_0912_REV
   phosphoribosyl-formamido-carboxamide + THF -> pmet_r_0912_REV  (cytoplasm)

319. r_0912_REVNo1
   pmet_r_0912_REV + 3.22997e-05 prot_P54113 -> 10-formyl-THF + AICAR  (cytoplasm)

320. r_0499No1
   6.94444e-06 prot_P04161 + 10-formyl-THF + 5-phospho-ribosyl-glycineamide -> 5'-phosphoribosyl-N-formylglycineamide + H+ + THF  (cytoplasm)

321. r_0079No1
   5.59646e-05 prot_P38972 [lipid particle] + 5'-phosphoribosyl-N-formylglycineamide [cytoplasm] + ATP [cytoplasm] + H2O [cytoplasm] + L-glutamine [cytoplasm] -> 5'-phosphoribosyl-N-formylglycineamidine [cytoplasm] + ADP [cytoplasm] + H+ [cytoplasm] + L-glutamate [cytoplasm] + phosphate [cytoplasm]

322. r_0855No1
   0.000277778 prot_P07244 + 5'-phosphoribosyl-N-formylglycineamidine + ATP -> 5'-phosphoribosyl-5-aminoimidazole + ADP + 2 H+ + phosphate  (cytoplasm)

323. 4-amino-5-hydroxymethyl-2-methylpyrimidine synthetase (r_1603)
   5'-phosphoribosyl-5-aminoimidazole + 2 H+ -> 4-amino-5-hydroxymethyl-2-methylpyrimidine + glycolaldehyde + phosphate  (cytoplasm)

324. r_0911No1
   3.6075e-06 prot_P21264 + 5'-phosphoribosyl-5-aminoimidazole + ATP + carbon dioxide + H2O -> ADP + H+ + phosphate + phosphoribosyl-carboxy-aminoimidazole  (cytoplasm)

325. r_0908No1
   5.05051e-06 prot_P27616 + ATP + L-aspartate + phosphoribosyl-carboxy-aminoimidazole -> 5'-phosphoribosyl-4-(N-succinocarboxamide)-5-aminoimidazole + ADP + H+ + phosphate  (cytoplasm)

326. arm_r_0912
   10-formyl-THF + AICAR -> pmet_r_0912  (cytoplasm)

327. r_0912No1
   pmet_r_0912 + 3.22997e-05 prot_P54113 -> phosphoribosyl-formamido-carboxamide + THF  (cytoplasm)

328. r_0912No2
   pmet_r_0912 + 3.22997e-05 prot_P38009 -> phosphoribosyl-formamido-carboxamide + THF  (cytoplasm)

329. r_0912_REVNo2
   pmet_r_0912_REV + 3.22997e-05 prot_P38009 -> 10-formyl-THF + AICAR  (cytoplasm)

330. r_0570_REVNo2
   pmet_r_0570_REV + 3.22997e-05 prot_P38009 -> phosphoribosyl-formamido-carboxamide  (cytoplasm)

331. r_0951No1
   9.92063e-09 prot_Q05788 + inosine + phosphate -> alpha-D-ribose 1-phosphate + hypoxanthine  (cytoplasm)

332. r_0907_REVNo2
   pmet_r_0907_REV + 1.29199e-06 prot_P37012 -> alpha-D-ribose 1-phosphate  (cytoplasm)

333. r_0907_REVNo3
   pmet_r_0907_REV + 1.60565e-06 prot_Q03262 -> alpha-D-ribose 1-phosphate  (cytoplasm)

334. r_0982_REVNo1
   2.89352e-05 prot_Q12189 + ribose-5-phosphate -> D-ribulose 5-phosphate  (cytoplasm)

335. r_0984No1
   2.44738e-06 prot_P46969 + D-ribulose 5-phosphate -> D-xylulose 5-phosphate  (cytoplasm)

336. r_1074No1
   4.55373e-05 prot_P18562 + PRPP + uracil -> diphosphate + UMP  (cytoplasm)

337. r_1095_REVNo2
   pmet_r_1095_REV + 7.69468e-07 prot_P53167 -> ribose-5-phosphate + uracil  (cytoplasm)

338. r_1095_REVNo3
   pmet_r_1095_REV + 0.000356125 prot_P48567 -> ribose-5-phosphate + uracil  (cytoplasm)

339. r_1095_REVNo4
   pmet_r_1095_REV + 7.69468e-07 prot_Q12211 -> ribose-5-phosphate + uracil  (cytoplasm)

340. r_1095No2
   pmet_r_1095 + 7.69468e-07 prot_P53167 -> H2O + pseudouridine 5'-phosphate  (cytoplasm)

341. r_1095No3
   pmet_r_1095 + 0.000356125 prot_P48567 -> H2O + pseudouridine 5'-phosphate  (cytoplasm)

342. r_1095No4
   pmet_r_1095 + 7.69468e-07 prot_Q12211 -> H2O + pseudouridine 5'-phosphate  (cytoplasm)

343. r_1050_REVNo2
   pmet_r_1050_REV + 4.02576e-06 prot_P23254 -> D-erythrose 4-phosphate + D-xylulose 5-phosphate  (cytoplasm)

344. r_1054_REVNo1
   3.20667e-08 prot_P00942 + glyceraldehyde 3-phosphate -> dihydroxyacetone phosphate  (cytoplasm)

345. methylglyoxal synthase (r_1936)
   dihydroxyacetone phosphate -> methylglyoxal + phosphate  (cytoplasm)

346. arm_r_0688
   H+ + methylglyoxal + NADPH -> pmet_r_0688  (cytoplasm)

347. r_0688No1
   pmet_r_0688 + 8.57339e-10 prot_P38715 -> (S)-lactaldehyde + NADP(+)  (cytoplasm)

348. lactaldehyde dehydrogenase (r_0696)
   (S)-lactaldehyde + H2O + NAD -> (S)-lactate + 2 H+ + NADH  (cytoplasm)

349. r_0688No2
   pmet_r_0688 + 2.45821e-06 prot_Q12068 -> (S)-lactaldehyde + NADP(+)  (cytoplasm)

350. arm_r_0491
   dihydroxyacetone phosphate + H+ + NADH -> pmet_r_0491  (cytoplasm)

351. r_0491No1
   pmet_r_0491 + 2.45821e-06 prot_Q00055 -> glycerol 3-phosphate + NAD  (cytoplasm)

352. arm_r_0489
   glycerol 3-phosphate + H2O -> pmet_r_0489  (cytoplasm)

353. r_0489No1
   pmet_r_0489 + 2.48905e-05 prot_P40106 -> glycerol + phosphate  (cytoplasm)

354. r_0488No1
   1.66334e-07 prot_P32190 + ATP + glycerol -> ADP + glycerol 3-phosphate + H+  (cytoplasm)

355. r_0489No2
   pmet_r_0489 + 2.48905e-05 prot_P41277 -> glycerol + phosphate  (cytoplasm)

356. r_0491No2
   pmet_r_0491 + 2.45821e-06 prot_P41911 -> glycerol 3-phosphate + NAD  (cytoplasm)

357. r_1054No1
   3.20667e-08 prot_P00942 + dihydroxyacetone phosphate -> glyceraldehyde 3-phosphate  (cytoplasm)

358. r_0887No1
   7.78089e-07 prot_P16862 + 7.78089e-07 prot_Q3E786 + ATP + sedoheptulose 7-phosphate -> ADP + H+ + sedoheptulose 1,7-bisphosphate  (cytoplasm)

359. r_2126No1
   3.42936e-06 prot_P36136 + sedoheptulose 1,7-bisphosphate -> phosphate + sedoheptulose 7-phosphate  (cytoplasm)

360. r_1049No2
   pmet_r_1049 + 4.02576e-06 prot_P23254 -> glyceraldehyde 3-phosphate + sedoheptulose 7-phosphate  (cytoplasm)

361. r_1049_REVNo2
   pmet_r_1049_REV + 4.02576e-06 prot_P23254 -> D-xylulose 5-phosphate + ribose-5-phosphate  (cytoplasm)

362. r_0902_REVNo1
   2.05914e-06 prot_P07283 + D-mannose 6-phosphate -> D-mannose 1-phosphate  (cytoplasm)

363. r_0722No1
   1.41796e-06 prot_P41940 + D-mannose 1-phosphate + GTP + H+ -> diphosphate + GDP-alpha-D-mannose  (cytoplasm)

364. r_0902No1
   6.31313e-05 prot_P07283 + D-mannose 1-phosphate -> D-mannose 6-phosphate  (cytoplasm)

365. r_0758No1
   2.89352e-05 prot_P11986 + D-glucose 6-phosphate -> 1D-myo-inositol 1-phosphate  (cytoplasm)

366. arm_r_0757
   1D-myo-inositol 1-phosphate + H2O -> pmet_r_0757  (cytoplasm)

367. r_0757No1
   pmet_r_0757 + 1.03648e-06 prot_Q05533 -> myo-inositol + phosphate  (cytoplasm)

368. r_0757No2
   pmet_r_0757 + 1.03648e-06 prot_P38710 -> myo-inositol + phosphate  (cytoplasm)

369. arm_r_0888
   D-glucose 6-phosphate -> pmet_r_0888  (cytoplasm)

370. r_0888No1
   pmet_r_0888 + 1.29199e-06 prot_P33401 -> D-glucose 1-phosphate  (cytoplasm)

371. r_1084No1
   1.02881e-05 prot_P32861 + D-glucose 1-phosphate + H+ + UTP -> diphosphate + UDP-D-glucose  (cytoplasm)

372. arm_r_0005
   UDP-D-glucose -> pmet_r_0005  (cytoplasm)

373. arm_r_0510
   H2O + UDP-D-glucose -> pmet_r_0510  (cytoplasm)

374. r_0510No1
   pmet_r_0510 + 1.47265e-06 prot_P23337 + 1.47265e-06 prot_P47011 -> glycogen + H+ + UDP  (cytoplasm)

375. r_0463No1
   1.08085e-07 prot_Q06625 + glycogen + H2O -> D-glucose  (cytoplasm)

376. arm_r_0534
   ATP + D-glucose -> pmet_r_0534  (cytoplasm)

377. r_0534No1
   pmet_r_0534 + 1.01379e-06 prot_P17709 -> ADP + D-glucose 6-phosphate + H+  (cytoplasm)

378. r_0534No2
   pmet_r_0534 + 1.01379e-06 prot_P04806 -> ADP + D-glucose 6-phosphate + H+  (cytoplasm)

379. r_0534No3
   pmet_r_0534 + 2.19241e-06 prot_P04807 -> ADP + D-glucose 6-phosphate + H+  (cytoplasm)

380. r_0511No1
   5.50055e-06 prot_P0C5S1 + glycogen + phosphate -> D-glucose 1-phosphate  (cytoplasm)

381. arm_r_0888_REV
   D-glucose 1-phosphate -> pmet_r_0888_REV  (cytoplasm)

382. r_0888_REVNo1
   pmet_r_0888_REV + 1.29199e-06 prot_P33401 -> D-glucose 6-phosphate  (cytoplasm)

383. r_0888_REVNo2
   pmet_r_0888_REV + 1.29199e-06 prot_P37012 -> D-glucose 6-phosphate  (cytoplasm)

384. r_1071_REVNo1
   7.71605e-06 prot_P08431 + D-glucose 1-phosphate + UDP-D-galactose -> alpha-D-galactose 1-phosphate + UDP-D-glucose  (cytoplasm)

385. r_0459No1
   7.71605e-06 prot_P08431 + alpha-D-galactose 1-phosphate + H+ + UTP -> diphosphate + UDP-D-galactose  (cytoplasm)

386. r_1070_REVNo1
   6.80828e-06 prot_P04397 + UDP-D-galactose -> UDP-D-glucose  (cytoplasm)

387. r_1068No1
   0.000730994 prot_Q06321 + ergosterol + UDP-D-glucose -> ergosterol 3-beta-D-glucoside + H+ + UDP  (cytoplasm)

388. r_1070No1
   6.80828e-06 prot_P04397 + UDP-D-glucose -> UDP-D-galactose  (cytoplasm)

389. r_1071No1
   7.71605e-06 prot_P08431 + alpha-D-galactose 1-phosphate + UDP-D-glucose -> D-glucose 1-phosphate + UDP-D-galactose  (cytoplasm)

390. r_1084_REVNo1
   1.02881e-05 prot_P32861 + diphosphate + UDP-D-glucose -> D-glucose 1-phosphate + H+ + UTP  (cytoplasm)

391. ribonucleoside-triphosphate reductase (UTP) (r_0973)
   UTP + TRX1 -> dUTP + H2O + TRX1 disulphide  (cytoplasm)
   Genes: TRX2 [YGR209C]

392. r_0738No1
   9.74659e-06 prot_P07277 + (R)-mevalonate + UTP -> (R)-5-phosphomevalonic acid + H+ + UDP  (cytoplasm)

393. r_1069No1
   7.86906e-05 prot_P43123 + H+ + N-acetyl-alpha-D-glucosamine 1-phosphate + UTP -> diphosphate + UDP-N-acetyl-alpha-D-glucosamine  (cytoplasm)

394. r_1069_REVNo1
   3.30688e-05 prot_P43123 + diphosphate + UDP-N-acetyl-alpha-D-glucosamine -> H+ + N-acetyl-alpha-D-glucosamine 1-phosphate + UTP  (cytoplasm)

395. r_0882_REVNo1
   9.44822e-05 prot_P38628 + N-acetyl-alpha-D-glucosamine 1-phosphate -> N-acetyl-D-glucosamine 6-phosphate  (cytoplasm)

396. r_0882No1
   9.44822e-05 prot_P38628 + N-acetyl-D-glucosamine 6-phosphate -> N-acetyl-alpha-D-glucosamine 1-phosphate  (cytoplasm)

397. r_0760_REVNo1
   7.30994e-06 prot_P43577 + coenzyme A + H+ + N-acetyl-D-glucosamine 6-phosphate -> acetyl-CoA + alpha-D-glucosamine 6-phosphate  (cytoplasm)

398. r_0109No1
   7.71605e-10 prot_P48445 + 7.71605e-10 prot_Q00955 + acetyl-CoA + ATP + bicarbonate -> ADP + H+ + malonyl-CoA + phosphate  (cytoplasm)

399. r_2140No1
   0.00017854 prot_P07149 + 0.00017854 prot_P19097 + acetyl-CoA + 21 H+ + 7 malonyl-CoA + 14 NADPH -> 7 carbon dioxide + 7 coenzyme A + 7 H2O + 14 NADP(+) + palmitoyl-CoA  (cytoplasm)

400. r_2141No1
   0.000204045 prot_P07149 + 0.000204045 prot_P19097 + acetyl-CoA + 24 H+ + 8 malonyl-CoA + 16 NADPH -> 8 carbon dioxide + 8 coenzyme A + 8 H2O + 16 NADP(+) + stearoyl-CoA  (cytoplasm)

401. r_0549No1
   2.27687e-06 prot_Q3E7Z0 + acetyl-CoA + L-homoserine -> coenzyme A + O-acetyl-L-homoserine  (cytoplasm)

402. r_0812No1
   1.28008e-07 prot_P06106 + methanethiol + O-acetyl-L-homoserine -> acetate + H+ + L-methionine  (cytoplasm)

403. r_0760No1
   7.30994e-06 prot_P43577 + acetyl-CoA + alpha-D-glucosamine 6-phosphate -> coenzyme A + H+ + N-acetyl-D-glucosamine 6-phosphate  (cytoplasm)

404. r_0890_REVNo1
   9.44822e-05 prot_P38628 + alpha-D-glucosamine 6-phosphate -> alpha-D-glucosamine 1-phosphate  (cytoplasm)

405. r_0890No1
   9.44822e-05 prot_P38628 + alpha-D-glucosamine 1-phosphate -> alpha-D-glucosamine 6-phosphate  (cytoplasm)

406. r_0510No2
   pmet_r_0510 + 1.22585e-06 prot_P23337 + 1.22585e-06 prot_P36143 -> glycogen + H+ + UDP  (cytoplasm)

407. r_0510No3
   pmet_r_0510 + 1.47775e-06 prot_P27472 + 1.47775e-06 prot_P47011 -> glycogen + H+ + UDP  (cytoplasm)

408. r_0510No4
   pmet_r_0510 + 1.22938e-06 prot_P27472 + 1.22938e-06 prot_P36143 -> glycogen + H+ + UDP  (cytoplasm)

409. r_0888No2
   pmet_r_0888 + 1.29199e-06 prot_P37012 -> D-glucose 1-phosphate  (cytoplasm)

410. r_1050No2
   pmet_r_1050 + 4.02576e-06 prot_P23254 -> D-fructose 6-phosphate + glyceraldehyde 3-phosphate  (cytoplasm)

411. r_0486_REVNo2
   pmet_r_0486_REV + 1.12461e-05 prot_P00360 -> glyceraldehyde 3-phosphate + NAD + phosphate  (cytoplasm)

412. r_0486_REVNo3
   pmet_r_0486_REV + 1.12461e-05 prot_P00358 -> glyceraldehyde 3-phosphate + NAD + phosphate  (cytoplasm)

413. r_0486No2
   pmet_r_0486 + 1.12461e-05 prot_P00360 -> 1,3-bisphospho-D-glycerate + H+ + NADH  (cytoplasm)

414. r_0486No3
   pmet_r_0486 + 1.12461e-05 prot_P00358 -> 1,3-bisphospho-D-glycerate + H+ + NADH  (cytoplasm)

415. r_0694No1
   2.31481e-05 prot_P47125 + L-tryptophan + oxygen -> N-formyl-L-kynurenine  (cytoplasm)

416. r_0762No1
   1.72533e-06 prot_Q04066 + H2O + N-formyl-L-kynurenine -> formate + H+ + L-kynurenine  (cytoplasm)

417. r_0018_REVNo2
   pmet_r_0018_REV + 9.99201e-07 prot_P53090 -> 2-oxoadipic acid + L-glutamate  (cytoplasm)

418. r_0018_REVNo3
   pmet_r_0018_REV + 3.62161e-05 prot_P47039 -> 2-oxoadipic acid + L-glutamate  (cytoplasm)

419. r_0537No1
   1.29803e-07 prot_P38635 + H2O + L-histidinol phosphate -> L-histidinol + phosphate  (cytoplasm)

420. r_0536No1
   7.93651e-06 prot_P00815 + H2O + L-histidinol + 2 NAD -> 3 H+ + L-histidine + 2 NADH  (cytoplasm)

421. r_0563No1
   2.01288e-06 prot_P33734 + 5-[(5-phospho-1-deoxy-D-ribulos-1-ylamino)methylideneamino]-1-(5-phospho-D-ribosyl)imidazole-4-carboxamide + L-glutamine -> AICAR + D-erythro-1-(imidazol-4-yl)glycerol 3-phosphate + H+ + L-glutamate  (cytoplasm)

422. r_0564No1
   2.95508e-10 prot_P06633 + D-erythro-1-(imidazol-4-yl)glycerol 3-phosphate -> 3-(imidazol-4-yl)-2-oxopropyl dihydrogen phosphate + H2O  (cytoplasm)

423. r_0768No1
   4.34028e-05 prot_P38795 + ATP + deamido-NAD(+) + H2O + L-glutamine -> AMP + diphosphate + H+ + L-glutamate + NAD  (cytoplasm)

424. r_0915No1
   9.57854e-05 prot_P04046 + H2O + L-glutamine + PRPP -> 5-phosphoribosylamine + diphosphate + L-glutamate  (cytoplasm)

425. r_0914No1
   0.000277778 prot_P07244 + 5-phosphoribosylamine + ATP + L-glycine -> 5-phospho-ribosyl-glycineamide + ADP + H+ + phosphate  (cytoplasm)

426. r_1031_REVNo2
   pmet_r_1031_REV + 0.000138889 prot_Q08645 -> ATP + L-glutamate + THF  (cytoplasm)

427. r_1031No2
   pmet_r_1031 + 0.000138889 prot_Q08645 -> 5,6,7,8-tetrahydrofolyl-L-glutamic acid + ADP + H+ + phosphate  (cytoplasm)

428. 5'-nucleotidase (dTMP) (r_1617)
   dTMP + H2O -> phosphate + thymidine  (cytoplasm)

429. thymidine kinase (ATP:thymidine) (r_2074)
   ATP + thymidine -> ADP + dTMP + H+  (cytoplasm)

430. r_0502_REVNo1
   4.34028e-07 prot_P37291 + 5,10-methylenetetrahydrofolate + H2O + L-glycine -> L-serine + THF  (cytoplasm)

431. arm_r_0185
   H2O + NAD + phenylacetaldehyde -> pmet_r_0185  (cytoplasm)

432. r_0185No2
   pmet_r_0185 + 8.76271e-06 prot_P47771 -> 2 H+ + NADH + phenylacetic acid  (cytoplasm)

433. ribonucleoside-triphosphate reductase (ATP) (r_0970)
   ATP + TRX1 -> dATP + H2O + TRX1 disulphide  (cytoplasm)
   Genes: TRX2 [YGR209C]

434. ribonucleoside-triphosphate reductase (GTP) (r_0972)
   GTP + TRX1 -> dGTP + H2O + TRX1 disulphide  (cytoplasm)
   Genes: TRX2 [YGR209C]

435. nucleoside-triphosphatase (dGTP) (r_1975)
   dGTP + H2O -> dGDP + H+ + phosphate  (cytoplasm)

436. nucleoside-diphosphatase (dGDP) (r_1974)
   dGDP + H2O -> dGMP + H+ + phosphate  (cytoplasm)

437. 5'-nucleotidase (dGMP) (r_1616)
   dGMP + H2O -> 2'-deoxyguanosine + phosphate  (cytoplasm)

438. r_0330No1
   3.08642e-06 prot_P15454 + ATP + dGMP -> ADP + dGDP  (cytoplasm)

439. r_0798No1
   1.33227e-07 prot_P36010 + ATP + dGDP -> ADP + dGTP  (cytoplasm)

440. r_0330_REVNo1
   7.0502e-07 prot_P15454 + ADP + dGDP -> ATP + dGMP  (cytoplasm)

441. arm_r_0550
   hydrogen peroxide + TRX1 -> pmet_r_0550  (cytoplasm)

442. r_0550No1
   pmet_r_0550 + 2.90259e-07 prot_P22803 + 2.90259e-07 prot_Q04120 -> 2 H2O + TRX1 disulphide  (cytoplasm)

443. r_0550No2
   pmet_r_0550 + 2.90259e-07 prot_P22217 + 2.90259e-07 prot_Q04120 -> 2 H2O + TRX1 disulphide  (cytoplasm)

444. arm_r_0883
   3'-phospho-5'-adenylyl sulfate + TRX1 -> pmet_r_0883  (cytoplasm)

445. r_0883No1
   pmet_r_0883 + 7.93651e-05 prot_P18408 + 7.93651e-05 prot_P22803 -> adenosine 3',5'-bismonophosphate + 2 H+ + sulphite + TRX1 disulphide  (cytoplasm)

446. r_0032No1
   2.10438e-05 prot_P32179 + adenosine 3',5'-bismonophosphate + H2O -> AMP + phosphate  (cytoplasm)

447. r_0883No2
   pmet_r_0883 + 7.93651e-05 prot_P18408 + 7.93651e-05 prot_P22217 -> adenosine 3',5'-bismonophosphate + 2 H+ + sulphite + TRX1 disulphide  (cytoplasm)

448. arm_r_0974
   ADP + TRX1 -> pmet_r_0974  (cytoplasm)

449. r_0974No1
   pmet_r_0974 + 2.15332e-05 prot_P21524 -> dADP + H2O + TRX1 disulphide  (cytoplasm)

450. r_0974No2
   pmet_r_0974 + 2.15332e-05 prot_P49723 -> dADP + H2O + TRX1 disulphide  (cytoplasm)

451. r_0974No3
   pmet_r_0974 + 2.15332e-05 prot_P21672 -> dADP + H2O + TRX1 disulphide  (cytoplasm)

452. r_0974No4
   pmet_r_0974 + 2.15332e-05 prot_P09938 -> dADP + H2O + TRX1 disulphide  (cytoplasm)

453. arm_r_0976
   CDP + TRX1 -> pmet_r_0976  (cytoplasm)

454. r_0976No1
   pmet_r_0976 + 2.15332e-05 prot_P21524 -> dCDP + H2O + TRX1 disulphide  (cytoplasm)

455. cytidylate kinase (dCMP) (reversible) (r_1704_REV)
   ADP + dCDP -> ATP + dCMP  (cytoplasm)

456. 5'-nucleotidase (dCMP) (r_1615)
   dCMP + H2O -> deoxycytidine + phosphate  (cytoplasm)

457. r_0329No1
   5.78704e-05 prot_Q06549 + deoxycytidine + H+ + H2O -> 2'-deoxyuridine + ammonium  (cytoplasm)

458. deoxyuridine kinase (ATP:deoxyuridine) (r_1734)
   2'-deoxyuridine + ATP -> ADP + dUMP + H+  (cytoplasm)

459. 5'-nucleotidase (dUMP) (r_1618)
   dUMP + H2O -> 2'-deoxyuridine + phosphate  (cytoplasm)

460. r_1079No1
   6.77507e-07 prot_P15700 + ATP + dUMP -> ADP + dUDP  (cytoplasm)

461. r_0326_REVNo1
   1.98413e-07 prot_P06773 + ammonium + dUMP -> dCMP + H+ + H2O  (cytoplasm)

462. cytidylate kinase (dCMP) (r_1704)
   ATP + dCMP -> ADP + dCDP  (cytoplasm)

463. r_0797No1
   1.33227e-07 prot_P36010 + ATP + dCDP -> ADP + dCTP  (cytoplasm)

464. r_0326No1
   1.98413e-07 prot_P06773 + dCMP + H+ + H2O -> ammonium + dUMP  (cytoplasm)

465. r_0976No2
   pmet_r_0976 + 2.15332e-05 prot_P49723 -> dCDP + H2O + TRX1 disulphide  (cytoplasm)

466. r_0976No3
   pmet_r_0976 + 2.15332e-05 prot_P21672 -> dCDP + H2O + TRX1 disulphide  (cytoplasm)

467. r_0976No4
   pmet_r_0976 + 2.15332e-05 prot_P09938 -> dCDP + H2O + TRX1 disulphide  (cytoplasm)

468. arm_r_0978
   GDP + TRX1 -> pmet_r_0978  (cytoplasm)

469. r_0978No1
   pmet_r_0978 + 2.15332e-05 prot_P21524 -> dGDP + H2O + TRX1 disulphide  (cytoplasm)

470. r_0978No2
   pmet_r_0978 + 2.15332e-05 prot_P49723 -> dGDP + H2O + TRX1 disulphide  (cytoplasm)

471. r_0978No3
   pmet_r_0978 + 2.15332e-05 prot_P21672 -> dGDP + H2O + TRX1 disulphide  (cytoplasm)

472. r_0978No4
   pmet_r_0978 + 2.15332e-05 prot_P09938 -> dGDP + H2O + TRX1 disulphide  (cytoplasm)

473. r_1038No2
   pmet_r_1038 + 8.34168e-06 prot_P22217 + 8.34168e-06 prot_P29509 -> NADP(+) + TRX1  (cytoplasm)

474. r_1038No3
   pmet_r_1038 + 8.34168e-06 prot_P29509 -> NADP(+) + TRX1  (cytoplasm)

475. r_0885No1
   0.000241546 prot_P33412 + CTP + H+ + O-phosphoethanolamine -> CDP-ethanolamine + diphosphate  (cytoplasm)

476. r_0737No1
   9.74659e-06 prot_P07277 + (R)-mevalonate + GTP -> (R)-5-phosphomevalonic acid + GDP + H+  (cytoplasm)

477. r_0558No2
   pmet_r_0558 + 0.0053387 prot_P12683 -> (R)-mevalonate + coenzyme A + 2 NADP(+)  (cytoplasm)

478. L-2-amino-3-oxobutanoate decarboxylation (spontaneous) (r_1872)
   H+ + L-2-amino-3-oxobutanoate -> aminoacetone + carbon dioxide  (cytoplasm)

479. Aminoacetone:oxygen oxidoreductase(deaminating)(flavin-containing) (r_0200)
   aminoacetone + H2O + oxygen -> ammonium + hydrogen peroxide + methylglyoxal  (cytoplasm)

480. r_0676_REVNo1
   3.08642e-07 prot_Q05016 + H+ + L-2-amino-3-oxobutanoate + NADPH -> L-allothreonine + NADP(+)  (cytoplasm)

481. r_0675No1
   6.45995e-06 prot_P37303 + L-allothreonine -> acetaldehyde + L-glycine  (cytoplasm)

482. r_0481No2
   pmet_r_0481 + 3.08642e-07 prot_P41921 + 3.08642e-07 prot_Q03855 -> 2 glutathione + NADP(+)  (cytoplasm)

483. r_0481No3
   pmet_r_0481 + 3.08642e-07 prot_P17695 + 3.08642e-07 prot_P41921 -> 2 glutathione + NADP(+)  (cytoplasm)

484. r_0481No4
   pmet_r_0481 + 3.08642e-07 prot_P32642 + 3.08642e-07 prot_P41921 -> 2 glutathione + NADP(+)  (cytoplasm)

485. arm_r_0483_REV
   glutathione disulfide + 2 H2O -> pmet_r_0483_REV  (cytoplasm)

486. r_0483_REVNo1
   pmet_r_0483_REV + 4.14594e-07 prot_P38143 -> 2 glutathione + hydrogen peroxide  (cytoplasm)

487. r_0483_REVNo2
   pmet_r_0483_REV + 2.90259e-07 prot_P25373 -> 2 glutathione + hydrogen peroxide  (cytoplasm)

488. r_0483_REVNo3
   pmet_r_0483_REV + 2.90259e-07 prot_P17695 -> 2 glutathione + hydrogen peroxide  (cytoplasm)

489. r_0483_REVNo4
   pmet_r_0483_REV + 2.90259e-07 prot_P40581 -> 2 glutathione + hydrogen peroxide  (cytoplasm)

490. r_0483_REVNo5
   pmet_r_0483_REV + 4.14594e-07 prot_P36014 -> 2 glutathione + hydrogen peroxide  (cytoplasm)

491. r_0483No2
   pmet_r_0483 + 2.90259e-07 prot_P25373 -> glutathione disulfide + 2 H2O  (cytoplasm)

492. r_0483No3
   pmet_r_0483 + 2.90259e-07 prot_P17695 -> glutathione disulfide + 2 H2O  (cytoplasm)

493. r_0483No4
   pmet_r_0483 + 2.90259e-07 prot_P40581 -> glutathione disulfide + 2 H2O  (cytoplasm)

494. r_0483No5
   pmet_r_0483 + 4.14594e-07 prot_P36014 -> glutathione disulfide + 2 H2O  (cytoplasm)

495. r_0678No1
   4.20875e-06 prot_P07702 + 4.20875e-06 prot_P50113 + ATP + H+ + L-2-aminoadipate + NADPH -> AMP + diphosphate + L-allysine + NADP(+)  (cytoplasm)

496. r_0018No2
   pmet_r_0018 + 2.31481e-07 prot_P53090 -> 2-oxoglutarate + L-2-aminoadipate  (cytoplasm)

497. r_0018No3
   pmet_r_0018 + 1.80375e-07 prot_P47039 -> 2-oxoglutarate + L-2-aminoadipate  (cytoplasm)

498. r_0471No2
   pmet_r_0471 + 9.69556e-09 prot_P07262 -> H2O + L-glutamate + NADP(+)  (cytoplasm)

499. r_0565No2
   pmet_r_0565 + 0.000694444 prot_P50095 -> H+ + NADH + xanthosine-5-phosphate  (cytoplasm)

500. r_0565No3
   pmet_r_0565 + 0.000694444 prot_P50094 -> H+ + NADH + xanthosine-5-phosphate  (cytoplasm)

501. r_0774No1
   0.00111111 prot_P39683 + H+ + nicotinate + PRPP -> diphosphate + nicotinic acid D-ribonucleotide  (cytoplasm)

502. arm_r_0785
   ATP + H+ + nicotinic acid D-ribonucleotide -> pmet_r_0785  (cytoplasm)

503. r_0785No1
   pmet_r_0785 + 7.50751e-07 prot_P53204 -> deamido-NAD(+) + diphosphate  (cytoplasm)

504. r_0785No2
   pmet_r_0785 + 7.50751e-07 prot_Q06178 -> deamido-NAD(+) + diphosphate  (cytoplasm)

505. r_0786No1
   4.62963e-05 prot_P43619 + 2 H+ + PRPP + quinolinate -> carbon dioxide + diphosphate + nicotinic acid D-ribonucleotide  (cytoplasm)

506. r_1091No1
   9.57854e-05 prot_P47165 + 9H-xanthine + PRPP -> diphosphate + xanthosine-5-phosphate  (cytoplasm)

507. r_0916No2
   pmet_r_0916 + 4.57775e-06 prot_P38620 + 4.57775e-06 prot_Q12265 -> AMP + H+ + PRPP  (cytoplasm)

508. r_0916No3
   pmet_r_0916 + 4.57775e-06 prot_P32895 + 4.57775e-06 prot_P38689 -> AMP + H+ + PRPP  (cytoplasm)

509. r_0907No2
   pmet_r_0907 + 1.29199e-06 prot_P37012 -> ribose-5-phosphate  (cytoplasm)

510. r_0907No3
   pmet_r_0907 + 1.60565e-06 prot_Q03262 -> ribose-5-phosphate  (cytoplasm)

511. r_0526No1
   4.28009e-07 prot_Q07729 + guanine + H+ + H2O -> 9H-xanthine + ammonium  (cytoplasm)

512. r_0820No2
   pmet_r_0820 + 0.000213675 prot_P30402 -> orotate + PRPP  (cytoplasm)

513. r_0821No1
   4.87329e-07 prot_P03962 + H+ + orotidine 5'-(dihydrogen phosphate) -> carbon dioxide + UMP  (cytoplasm)

514. r_0820_REVNo2
   pmet_r_0820_REV + 2.57202e-05 prot_P30402 -> diphosphate + orotidine 5'-(dihydrogen phosphate)  (cytoplasm)

515. r_0455No1
   1.80375e-05 prot_P32614 + FADH2 + fumarate -> FAD + succinate  (cytoplasm)

516. r_0889No2
   pmet_r_0889 + 7.63126e-06 prot_P38720 -> carbon dioxide + D-ribulose 5-phosphate + NADPH  (cytoplasm)

517. spontaneous kynurenic acid to quinaldic acid (r_2113)
   kynurenic acid -> quinaldic acid  (cytoplasm)

518. r_0278No1
   7.69468e-07 prot_P32178 + chorismate -> prephenate  (cytoplasm)

519. r_0938No1
   1.43777e-07 prot_P32452 + H+ + prephenate -> carbon dioxide + H2O + keto-phenylpyruvate  (cytoplasm)

520. arm_r_0962
   ADP + H+ + phosphoenolpyruvate -> pmet_r_0962  (cytoplasm)

521. r_0962No1
   pmet_r_0962 + 1.19732e-06 prot_P00549 -> ATP + pyruvate  (cytoplasm)

522. r_0962No2
   pmet_r_0962 + 1.19732e-06 prot_P52489 -> ATP + pyruvate  (cytoplasm)

523. arm_r_0366_REV
   H2O + phosphoenolpyruvate -> pmet_r_0366_REV  (cytoplasm)

524. r_0958No2
   pmet_r_0958 + 4.62963e-06 prot_P11154 -> ADP + H+ + oxaloacetate + phosphate  (cytoplasm)

525. r_0315No1
   8.68056e-05 prot_P27515 + cytidine + GTP -> CMP + GDP + H+  (cytoplasm)

526. spontaneous 2-amino-3-carboxymuconate-6-semialdehyde to quinolinate (r_2114)
   2-amino-3-carboxymuconate-6-semialdehyde -> H2O + quinolinate  (cytoplasm)

527. lysoPA phosphatase (16:0), cytoplasm (r_3240)
   H2O + 1-acyl-sn-glycerol 3-phosphate (16:0) -> phosphate + 1-monoglyceride (16:0)  (cytoplasm)
   Genes: PHM8 [YER037W]

528. lysoPA phosphatase (16:1), cytoplasm (r_3241)
   H2O + 1-acyl-sn-glycerol 3-phosphate (16:1) -> phosphate + 1-monoglyceride (16:1)  (cytoplasm)
   Genes: PHM8 [YER037W]

529. lysoPA phosphatase (18:0), cytoplasm (r_3242)
   H2O + 1-acyl-sn-glycerol 3-phosphate (18:0) -> phosphate + 1-monoglyceride (18:0)  (cytoplasm)
   Genes: PHM8 [YER037W]

530. lysoPA phosphatase (18:1), cytoplasm (r_3243)
   H2O + 1-acyl-sn-glycerol 3-phosphate (18:1) -> phosphate + 1-monoglyceride (18:1)  (cytoplasm)
   Genes: PHM8 [YER037W]

531. isa dolichol (r_1363)
   tetradecaprenyl diphosphate -> 0.636364 dolichol  (lipid particle)

532. isa dolichol (r_1364)
   pentadecaprenyl diphosphate -> 0.681818 dolichol  (lipid particle)

533. isa dolichol (r_1365)
   hexadecaprenyl diphosphate -> 0.727273 dolichol  (lipid particle)

534. isa dolichol (r_1366)
   heptadecaprenyl diphosphate -> 0.772727 dolichol  (lipid particle)

535. isa dolichol (r_1367)
   octadecaprenyl diphosphate -> 0.818182 dolichol  (lipid particle)

536. isa dolichol (r_1368)
   nonadecaprenyl diphosphate -> 0.863636 dolichol  (lipid particle)

537. isa dolichol (r_1369)
   icosaprenyl diphosphate -> 0.909091 dolichol  (lipid particle)

538. isa dolichol (r_1370)
   henicosaprenyl diphosphate -> 0.954545 dolichol  (lipid particle)

539. isa dolichol (r_1371)
   docosaprenyl diphosphate -> dolichol  (lipid particle)

540. isa IPC (r_1449)
   inositol-P-ceramide B' (C24) -> 0.96 inositol-P-ceramide  (golgi)

541. isa complex sphingolipid (r_1357)
   inositol-P-ceramide -> 0.806452 complex sphingolipid  (golgi)

542. isa IPC (r_1450)
   inositol-P-ceramide B' (C26) -> inositol-P-ceramide  (golgi)

543. isa IPC (r_1451)
   inositol-P-ceramide C (C24) -> 0.96 inositol-P-ceramide  (golgi)

544. isa IPC (r_1452)
   inositol-P-ceramide C (C26) -> inositol-P-ceramide  (golgi)

545. isa IPC (r_1453)
   inositol-P-ceramide A (C24) -> 0.96 inositol-P-ceramide  (golgi)

546. isa IPC (r_1454)
   inositol-P-ceramide A (C26) -> inositol-P-ceramide  (golgi)

547. isa IPC (r_1455)
   inositol-P-ceramide B (C24) -> 0.96 inositol-P-ceramide  (golgi)

548. isa IPC (r_1456)
   inositol-P-ceramide B (C26) -> inositol-P-ceramide  (golgi)

549. isa IPC (r_1457)
   inositol-P-ceramide D (C24) -> 0.96 inositol-P-ceramide  (golgi)

550. isa IPC (r_1458)
   inositol-P-ceramide D (C26) -> inositol-P-ceramide  (golgi)

551. isa IPC (r_1459)
   inositol-P-ceramide B' (C24) -> 0.96 inositol-P-ceramide  (endoplasmic reticulum)

552. isa IPC (r_1460)
   inositol-P-ceramide B' (C26) -> inositol-P-ceramide  (endoplasmic reticulum)

553. isa IPC (r_1461)
   inositol-P-ceramide C (C24) -> 0.96 inositol-P-ceramide  (endoplasmic reticulum)

554. isa IPC (r_1462)
   inositol-P-ceramide C (C26) -> inositol-P-ceramide  (endoplasmic reticulum)

555. isa IPC (r_1463)
   inositol-P-ceramide A (C24) -> 0.96 inositol-P-ceramide  (endoplasmic reticulum)

556. isa IPC (r_1464)
   inositol-P-ceramide A (C26) -> inositol-P-ceramide  (endoplasmic reticulum)

557. isa IPC (r_1465)
   inositol-P-ceramide B (C24) -> 0.96 inositol-P-ceramide  (endoplasmic reticulum)

558. isa IPC (r_1466)
   inositol-P-ceramide B (C26) -> inositol-P-ceramide  (endoplasmic reticulum)

559. isa IPC (r_1467)
   inositol-P-ceramide D (C24) -> 0.96 inositol-P-ceramide  (endoplasmic reticulum)

560. isa IPC (r_1468)
   inositol-P-ceramide D (C26) -> inositol-P-ceramide  (endoplasmic reticulum)

561. isa IPC (r_1469)
   inositol-P-ceramide B' (C24) -> 0.96 inositol-P-ceramide  (mitochondrion)

562. isa complex sphingolipid (r_1360)
   inositol-P-ceramide -> 0.806452 complex sphingolipid  (mitochondrion)

563. isa IPC (r_1470)
   inositol-P-ceramide B' (C26) -> inositol-P-ceramide  (mitochondrion)

564. isa IPC (r_1471)
   inositol-P-ceramide C (C24) -> 0.96 inositol-P-ceramide  (mitochondrion)

565. isa IPC (r_1472)
   inositol-P-ceramide C (C26) -> inositol-P-ceramide  (mitochondrion)

566. isa IPC (r_1473)
   inositol-P-ceramide A (C24) -> 0.96 inositol-P-ceramide  (mitochondrion)

567. isa IPC (r_1474)
   inositol-P-ceramide A (C26) -> inositol-P-ceramide  (mitochondrion)

568. isa IPC (r_1475)
   inositol-P-ceramide B (C24) -> 0.96 inositol-P-ceramide  (mitochondrion)

569. isa IPC (r_1476)
   inositol-P-ceramide B (C26) -> inositol-P-ceramide  (mitochondrion)

570. isa IPC (r_1477)
   inositol-P-ceramide D (C24) -> 0.96 inositol-P-ceramide  (mitochondrion)

571. isa IPC (r_1478)
   inositol-P-ceramide D (C26) -> inositol-P-ceramide  (mitochondrion)

572. isa M(IP)2C (r_1479)
   inositol phosphomannosylinositol phosphoceramide A (C24) -> 0.967742 inositol phosphomannosylinositol phosphoceramide  (golgi)

573. isa complex sphingolipid (r_1359)
   inositol phosphomannosylinositol phosphoceramide -> complex sphingolipid  (golgi)

574. isa M(IP)2C (r_1480)
   inositol phosphomannosylinositol phosphoceramide A (C26) -> inositol phosphomannosylinositol phosphoceramide  (golgi)

575. isa M(IP)2C (r_1481)
   inositol phosphomannosylinositol phosphoceramide B' (C24) -> 0.967742 inositol phosphomannosylinositol phosphoceramide  (golgi)

576. isa M(IP)2C (r_1482)
   inositol phosphomannosylinositol phosphoceramide B' (C26) -> inositol phosphomannosylinositol phosphoceramide  (golgi)

577. isa M(IP)2C (r_1483)
   inositol phosphomannosylinositol phosphoceramide B (C24) -> 0.967742 inositol phosphomannosylinositol phosphoceramide  (golgi)

578. isa M(IP)2C (r_1484)
   inositol phosphomannosylinositol phosphoceramide B (C26) -> inositol phosphomannosylinositol phosphoceramide  (golgi)

579. isa M(IP)2C (r_1485)
   inositol phosphomannosylinositol phosphoceramide C (C24) -> 0.967742 inositol phosphomannosylinositol phosphoceramide  (golgi)

580. isa M(IP)2C (r_1486)
   inositol phosphomannosylinositol phosphoceramide C (C26) -> inositol phosphomannosylinositol phosphoceramide  (golgi)

581. isa M(IP)2C (r_1487)
   inositol phosphomannosylinositol phosphoceramide D (C24) -> 0.967742 inositol phosphomannosylinositol phosphoceramide  (golgi)

582. isa M(IP)2C (r_1488)
   inositol phosphomannosylinositol phosphoceramide D (C26) -> inositol phosphomannosylinositol phosphoceramide  (golgi)

583. isa M(IP)2C (r_1489)
   inositol phosphomannosylinositol phosphoceramide A (C24) -> 0.967742 inositol phosphomannosylinositol phosphoceramide  (endoplasmic reticulum)

584. isa M(IP)2C (r_1490)
   inositol phosphomannosylinositol phosphoceramide A (C26) -> inositol phosphomannosylinositol phosphoceramide  (endoplasmic reticulum)

585. isa M(IP)2C (r_1491)
   inositol phosphomannosylinositol phosphoceramide B' (C24) -> 0.967742 inositol phosphomannosylinositol phosphoceramide  (endoplasmic reticulum)

586. isa M(IP)2C (r_1492)
   inositol phosphomannosylinositol phosphoceramide B' (C26) -> inositol phosphomannosylinositol phosphoceramide  (endoplasmic reticulum)

587. isa M(IP)2C (r_1493)
   inositol phosphomannosylinositol phosphoceramide B (C24) -> 0.967742 inositol phosphomannosylinositol phosphoceramide  (endoplasmic reticulum)

588. isa M(IP)2C (r_1494)
   inositol phosphomannosylinositol phosphoceramide B (C26) -> inositol phosphomannosylinositol phosphoceramide  (endoplasmic reticulum)

589. isa M(IP)2C (r_1495)
   inositol phosphomannosylinositol phosphoceramide C (C24) -> 0.967742 inositol phosphomannosylinositol phosphoceramide  (endoplasmic reticulum)

590. isa M(IP)2C (r_1496)
   inositol phosphomannosylinositol phosphoceramide C (C26) -> inositol phosphomannosylinositol phosphoceramide  (endoplasmic reticulum)

591. isa M(IP)2C (r_1497)
   inositol phosphomannosylinositol phosphoceramide D (C24) -> 0.967742 inositol phosphomannosylinositol phosphoceramide  (endoplasmic reticulum)

592. isa M(IP)2C (r_1498)
   inositol phosphomannosylinositol phosphoceramide D (C26) -> inositol phosphomannosylinositol phosphoceramide  (endoplasmic reticulum)

593. isa M(IP)2C (r_1499)
   inositol phosphomannosylinositol phosphoceramide A (C24) -> 0.967742 inositol phosphomannosylinositol phosphoceramide  (mitochondrion)

594. isa complex sphingolipid (r_1362)
   inositol phosphomannosylinositol phosphoceramide -> complex sphingolipid  (mitochondrion)

595. isa M(IP)2C (r_1500)
   inositol phosphomannosylinositol phosphoceramide A (C26) -> inositol phosphomannosylinositol phosphoceramide  (mitochondrion)

596. isa M(IP)2C (r_1501)
   inositol phosphomannosylinositol phosphoceramide B' (C24) -> 0.967742 inositol phosphomannosylinositol phosphoceramide  (mitochondrion)

597. isa M(IP)2C (r_1502)
   inositol phosphomannosylinositol phosphoceramide B' (C26) -> inositol phosphomannosylinositol phosphoceramide  (mitochondrion)

598. isa M(IP)2C (r_1503)
   inositol phosphomannosylinositol phosphoceramide B (C24) -> 0.967742 inositol phosphomannosylinositol phosphoceramide  (mitochondrion)

599. isa M(IP)2C (r_1504)
   inositol phosphomannosylinositol phosphoceramide B (C26) -> inositol phosphomannosylinositol phosphoceramide  (mitochondrion)

600. isa M(IP)2C (r_1505)
   inositol phosphomannosylinositol phosphoceramide C (C24) -> 0.967742 inositol phosphomannosylinositol phosphoceramide  (mitochondrion)

601. isa M(IP)2C (r_1506)
   inositol phosphomannosylinositol phosphoceramide C (C26) -> inositol phosphomannosylinositol phosphoceramide  (mitochondrion)

602. isa M(IP)2C (r_1507)
   inositol phosphomannosylinositol phosphoceramide D (C24) -> 0.967742 inositol phosphomannosylinositol phosphoceramide  (mitochondrion)

603. isa M(IP)2C (r_1508)
   inositol phosphomannosylinositol phosphoceramide D (C26) -> inositol phosphomannosylinositol phosphoceramide  (mitochondrion)

604. isa MIPC (r_1509)
   mannosylinositol phosphorylceramide B' (C24) -> 0.964286 mannosylinositol phosphorylceramide  (golgi)

605. isa complex sphingolipid (r_1358)
   mannosylinositol phosphorylceramide -> 0.903226 complex sphingolipid  (golgi)

606. isa MIPC (r_1510)
   mannosylinositol phosphorylceramide B' (C26) -> mannosylinositol phosphorylceramide  (golgi)

607. isa MIPC (r_1511)
   mannosylinositol phosphorylceramide C (C24) -> 0.964286 mannosylinositol phosphorylceramide  (golgi)

608. isa MIPC (r_1512)
   mannosylinositol phosphorylceramide C (C26) -> mannosylinositol phosphorylceramide  (golgi)

609. isa MIPC (r_1513)
   mannosylinositol phosphorylceramide A (C24) -> 0.964286 mannosylinositol phosphorylceramide  (golgi)

610. isa MIPC (r_1514)
   mannosylinositol phosphorylceramide A (C26) -> mannosylinositol phosphorylceramide  (golgi)

611. isa MIPC (r_1515)
   mannosylinositol phosphorylceramide B (C24) -> 0.964286 mannosylinositol phosphorylceramide  (golgi)

612. isa MIPC (r_1516)
   mannosylinositol phosphorylceramide B (C26) -> mannosylinositol phosphorylceramide  (golgi)

613. isa MIPC (r_1517)
   mannosylinositol phosphorylceramide D (C24) -> 0.964286 mannosylinositol phosphorylceramide  (golgi)

614. isa MIPC (r_1518)
   mannosylinositol phosphorylceramide D (C26) -> mannosylinositol phosphorylceramide  (golgi)

615. isa MIPC (r_1519)
   mannosylinositol phosphorylceramide B' (C24) -> 0.964286 mannosylinositol phosphorylceramide  (endoplasmic reticulum)